One subsystem of Model Exported from COBRA Toolbox (emilpaulitz/PCM), a genome-scale metabolic model of an organism or community that the file does not name: 10 reactions and 7 genes.

1. AGN dehydratase, EC 4.2.1.91
   H+, proton + Arogenate + 1.70068 prot_G00306 => H2O, water + CO2, carbon dioxide + Phenylalanine  (chloroplast)
   Genes: ATYo_0_1G17220
   Rhea 12536, 12537; KEGG R00691; MetaNetX MNXR95958

2. AGN dehydratase, EC 4.2.1.91
   H+, proton + Arogenate + 1.751 prot_G00575 => H2O, water + CO2, carbon dioxide + Phenylalanine  (chloroplast)
   Genes: ATYo_0_2G26870
   Rhea 12536, 12537; KEGG R00691; MetaNetX MNXR95958

3. AGN dehydratase, EC 4.2.1.91
   H+, proton + Arogenate + 1.6036 prot_G00707 => H2O, water + CO2, carbon dioxide + Phenylalanine  (chloroplast)
   Genes: ATYo_0_3G16960
   Rhea 12536, 12537; KEGG R00691; MetaNetX MNXR95958

4. AGN dehydratase, EC 4.2.1.91
   H+, proton + Arogenate + 1.74148 prot_G01501 => H2O, water + CO2, carbon dioxide + Phenylalanine  (chloroplast)
   Genes: ATYo_0_5G29380
   Rhea 12536, 12537; KEGG R00691; MetaNetX MNXR95958

5. Chorismate pyruvatemutase, EC 5.4.99.5
   Chorismate + 2.43541e-05 prot_G00880 => Prephenate  (chloroplast)
   Genes: ATYo_0_3G37990
   Rhea 13897, 13898; KEGG R01715; MetaNetX MNXR153200

6. Chorismate pyruvatemutase (reversible), EC 5.4.99.5
   Prephenate + 9.46846e-05 prot_G00880 => Chorismate  (chloroplast)
   Genes: ATYo_0_3G37990
   Rhea 13897, 13898; KEGG R01715; MetaNetX MNXR153200

7. L-arogenate:2-oxoglutarate aminotransferase (reversible), EC 2.6.1.57, 2.6.1.78
   Aspartate + Prephenate + 0.217949 prot_Q9SIE1 => Oxaloacetate + Arogenate  (chloroplast)
   Genes: At2g22250
   Rhea 20445, 20446; KEGG R01731; MetaNetX MNXR147400
   Note: Imported from aragem model, gpr from Uniprot

8. L-arogenate:2-oxoglutarate aminotransferase, EC 2.6.1.57, 2.6.1.78
   Oxaloacetate + Arogenate + 0.0283333 prot_Q9SIE1 => Aspartate + Prephenate  (chloroplast)
   Genes: At2g22250
   Rhea 20445, 20446; KEGG R01731; MetaNetX MNXR147400
   Note: Imported from aragem model, gpr from Uniprot

9. L-arogenate:2-oxoglutarate aminotransferase (reversible), EC 2.6.1.79
   Glutamate + Prephenate + 0.196343 prot_G00526 => alpha-Ketoglutarate, 2-Oxoglutarate + Arogenate  (chloroplast)
   Genes: ATYo_0_2G21800
   Rhea 22880, 22881; KEGG R07276; MetaNetX MNXR149850

10. L-arogenate:2-oxoglutarate aminotransferase, EC 2.6.1.79
   alpha-Ketoglutarate, 2-Oxoglutarate + Arogenate + 0.0589028 prot_G00526 => Glutamate + Prephenate  (chloroplast)
   Genes: ATYo_0_2G21800
   Rhea 22880, 22881; KEGG R07276; MetaNetX MNXR149850

Genes: ATYo_0_1G17220, ATYo_0_2G26870, ATYo_0_3G16960, ATYo_0_5G29380, ATYo_0_3G37990, At2g22250, ATYo_0_2G21800

Subsystem: MetaCyc:L-phenylalanine biosynthesis II